One subsystem of 521006.8 (emmamglass/Bacterial_Pathogens_GENRE_Database), a genome-scale metabolic model of Neisseria gonorrhoeae NCCP11945: 8 reactions and 16 genes.
The model file names no subsystems; reactions are grouped by the subsystem or pathway that their identifiers have in BiGG, VMH, KEGG or MetaCyc, so a group may be only a fragment of its pathway.
Identifiers like ngk:NGK_0885 are KEGG genes, often of other species, which seem to stand in for this genome's matching genes.

1. Aminomethyltransferase, EC 1.4.4.2, 1.8.1.4, 2.1.2.10
   Glycine + Tetrahydrofolate + NAD <-> 5-10-Methylenetetrahydrofolate + NADH + CO2 + NH3  (cytosol)
   Genes: ngk:NGK_0885 or ngk:NGK_1656 or age:AA314_08926 or ngk:NGK_1659 or ngk:NGK_1362 or ngk:NGK_0874 or ngk:NGK_1550

2. Glycolaldehyde Dehydrogenase, EC 1.2.1.21
   Glycolaldehyde + H2O + NAD -> Glycolate + NADH + 2 H+  (cytosol)
   Genes: nmp:NMBB_2252 or ngk:NGK_2585

3. (S)-2-Hydroxy-Acid Oxidase, EC 1.1.3.15
   O2 + Glycolate -> H2O2 + Glyoxalate  (cytosol)
   Genes: hyo:NNO_0313 or tcm:HL41_07295

4. 2-Keto-4-Hydroxyglutaric Aldolase, EC 4.1.3.16, 4.1.3.42
   4-Hydroxy-2-oxoglutarate <-> Pyruvate + Glyoxalate  (cytosol)
   Genes: ngk:NGK_1177

5. Glycolate dehydrogenase (NAD), EC 1.1.1.26, 1.1.1.29, 1.1.99.14
   NAD + Glycolate <-> NADH + Glyoxalate + H+  (cytosol)
   Genes: ngk:NGK_2190

6. CAT, EC 1.11.1.21, 1.11.1.6
   2 H2O2 -> 2 H2O + O2  (cytosol)
   Genes: ngk:NGK_2512

7. Nad+ Oxidoreductase, EC 1.17.1.9, 1.2.1.2
   NAD + Formate -> NADH + CO2  (cytosol)
   Genes: colw:A3Q33_18170

8. Phosphoglycolate Phosphatase, Glyoxysomal, EC 3.1.3.18
   2-Phosphoglycolate + H2O -> Phosphate + Glycolate  (cytosol)
   Genes: ngk:NGK_0730

Genes: ngk:NGK_0885, ngk:NGK_1656, age:AA314_08926, ngk:NGK_1659, ngk:NGK_1362, ngk:NGK_0874, ngk:NGK_1550, nmp:NMBB_2252, ngk:NGK_2585, ngk:NGK_2512, hyo:NNO_0313, tcm:HL41_07295, colw:A3Q33_18170, ngk:NGK_1177, ngk:NGK_0730, ngk:NGK_2190

Subsystem: Glyoxylate and dicarboxylate metabolism